Organism: Homo sapiens
Category: Metabolic

Description
A triglyceride (TG, triacylglycerol, TAG, or triacylglyceride) is an ester derived from glycerol and three fatty acids. Triglycerides are the main constituents of body fat in humans and other animals, as well as vegetable fat. They are also present in the blood to enable the bidirectional transference of adipose fat and blood glucose from the liver, and are a major component of human skin oils. (Wikipedia) De novo biosynthesis of triglycerides is also known as the phosphatidic acid pathway, and it is mainly associated with the liver and adipose tissue. All membrane-localized enzymes are coloured dark green in the image. First, dihydroxyacetone phosphate (or glycerone phosphate) from glycolysis is used by the cytosolic enzyme glycerol-3-phosphate dehydrogenase [NAD(+)] to synthesize sn-glycerol 3-phosphate. Second, the mitochondrial outer membrane enzyme glycerol-3-phosphate acyltransferase esterifies an acyl-group to the sn-1 position of sn-glycerol 3-phosphate to form 1-acyl-sn-glycerol 3-phosphate (lysophosphatidic acid or LPA). The next three steps are localized to the endoplasmic reticulum membrane. The enzyme 1-acyl-sn-glycerol-3-phosphate acyltransferase converts LPA into phosphatidic acid (1,2-diacyl-sn-glycerol 3-phosphate) by esterifying an acyl-group to the sn-2 position of the glycerol backbone. Next, magnesium-dependent phosphatidate phosphatase catalyzes the conversion of phosphatidic acid into diacylglycerol. Last, the enzyme diacylglycerol O-acyltransferase synthesizes triacylglycerol from diacylglycerol and a fatty acyl-CoA.

Steps
1. NADH + Dihydroxyacetone phosphate + Hydrogen Ion => NAD + Glycerol 3-phosphate; catalysed by Glycerol-3-phosphate dehydrogenase [NAD(+)], cytoplasmic (GPD1)
2. Isotetracosanoyl-CoA + Glycerol 3-phosphate => Coenzyme A + LPA(i-24:0/0:0); catalysed by Glycerol-3-phosphate acyltransferase 1, mitochondrial (GPAM)
3. Tridecanoyl-CoA + LPA(i-24:0/0:0) => Coenzyme A + PA(i-24:0/13:0); catalysed by 1-acyl-sn-glycerol-3-phosphate acyltransferase alpha (AGPAT1)
4. Water + PA(i-24:0/13:0) => Phosphate + DG(i-24:0/13:0/0:0); catalysed by Phosphatidate phosphatase LPIN1 (LPIN1)
5. Tridecanoyl-CoA + DG(i-24:0/13:0/0:0) => Coenzyme A + TG(i-24:0/13:0/13:0); catalysed by Diacylglycerol O-acyltransferase 1 (DGAT1)

Linked pathways
Glycolysis via Dihydroxyacetone phosphate

Proteins
Glycerol-3-phosphate acyltransferase 1, mitochondrial (GPAM, Q9HCL2); Glycerol-3-phosphate dehydrogenase [NAD(+)], cytoplasmic (GPD1, P21695); 1-acyl-sn-glycerol-3-phosphate acyltransferase alpha (AGPAT1, Q99943); Diacylglycerol O-acyltransferase 1 (DGAT1, O75907); Phosphatidate phosphatase LPIN1 (LPIN1, Q14693)

Metabolites
Coenzyme A; DG(i-24:0/13:0/0:0); Dihydroxyacetone phosphate; Glycerol 3-phosphate; Hydrogen Ion; Isotetracosanoyl-CoA; LPA(i-24:0/0:0); NAD; NADH; PA(i-24:0/13:0); Phosphate; TG(i-24:0/13:0/13:0); Tridecanoyl-CoA; Water

References
PMID 18238778, PMID 21873652, PMID 16214399, PMID 8944226, PMID 24549054, PMID 7772607, PMID 14702039, PMID 17974005

Pathway: De Novo Triacylglycerol Biosynthesis TG(i-24:0/13:0/13:0) (SMP0042510, PW043414)